Fatty acid biosynthesis in Lentilactobacillus parafarraginis F0439
Subsystem of Lactobacillus parafarraginis F0439 (Tjmoutinho/Lactobacillus), a genome-scale metabolic model of Lentilactobacillus parafarraginis F0439. It holds 18 reactions and 4 genes.
The model file names no subsystems; reactions are grouped by the subsystem or pathway that their identifiers have in BiGG, VMH, KEGG or MetaCyc, so a group may be only a fragment of its pathway.

1. Dodecanoyl-[acyl-carrier protein]:malonyl-CoA C-acyltransferase(decarboxylating, oxoacyl- and enoyl-reducing) (rxn05324_c), EC 1.3.1.9, 2.3.1.86
   NADH + 2 H+ + (2E)-Dodecenoyl-[acp] => NAD + Dodecanoyl-ACP  (cytosol)
   Genes: 797515_._3_._peg_._1001

2. dodecanoyl-[acyl-carrier-protein]:malonyl-[acyl-carrier-protein] C-acyltransferase (decarboxylating) (rxn05345_c), EC 2.3.1.179, 2.3.1.180, 2.3.1.41
   Dodecanoyl-ACP + Malonyl-acyl-carrierprotein- => CO2 + 3-oxotetradecanoyl-acp + ACP  (cytosol)
   Genes: 797515_._3_._peg_._991 and 797515_._3_._peg_._995

3. [Acyl-carrier-protein] acetyltransferase (rxn05458_c)
   CoA + H+ + hexadecanoyl-acp <=> Palmitoyl-CoA + ACP  (cytosol)
   Genes: 797515_._3_._peg_._993

4. Malonyl-CoA:[acyl-carrier-protein] S-malonyltransferase (rxn05465_c), EC 2.3.1.39, 2.3.1.85, 2.3.1.86
   H+ + Malonyl-CoA + ACP <=> CoA + Malonyl-acyl-carrierprotein-  (cytosol)
   Genes: 797515_._3_._peg_._993

5. butyryl-[acyl-carrier protein]:malonyl-[acyl-carrier-protein] C-acyltransferase (decarboxylating) (rxn05346_c), EC 2.3.1.179, 2.3.1.180, 2.3.1.41
   Butyryl-ACP + Malonyl-acyl-carrierprotein- => CO2 + 3-Oxohexanoyl-[acp] + ACP  (cytosol)
   Genes: 797515_._3_._peg_._991 and 797515_._3_._peg_._995

6. acetyl-CoA:[acyl-carrier-protein] S-acetyltransferase (rxn05349_c), EC 2.3.1.179, 2.3.1.180, 2.3.1.38
   Acetyl-CoA + ACP <=> CoA + Acetyl-ACP  (cytosol)
   Genes: 797515_._3_._peg_._991 and 797515_._3_._peg_._995

7. Acyl-[acyl-carrier-protein]:malonyl-[acyl-carrier-protein] C-acyltransferase (decarboxylating) (rxn05347_c), EC 2.3.1.179, 2.3.1.180, 2.3.1.41
   Malonyl-acyl-carrierprotein- + Acetyl-ACP => CO2 + Acetoacetyl-ACP + ACP  (cytosol)
   Genes: 797515_._3_._peg_._991 and 797515_._3_._peg_._995

8. hexanoyl-[acyl-carrier protein]:malonyl-[acyl-carrier-protein] C-acyltransferase (decarboxylating) (rxn05350_c), EC 2.3.1.179, 2.3.1.180, 2.3.1.41
   H+ + Hexanoyl-ACP + Malonyl-acyl-carrierprotein- => CO2 + 3-oxooctanoyl-acp + ACP  (cytosol)
   Genes: 797515_._3_._peg_._991 and 797515_._3_._peg_._995

9. Decanoyl-[acyl-carrier protein]:malonyl-[acyl-carrier-protein] C-acyltransferase (decarboxylating) (rxn05348_c), EC 2.3.1.179, 2.3.1.180, 2.3.1.41
   Decanoyl-ACP + Malonyl-acyl-carrierprotein- => CO2 + 3-oxododecanoyl-acp + ACP  (cytosol)
   Genes: 797515_._3_._peg_._991 and 797515_._3_._peg_._995

10. Tetradecanoyl-[acyl-carrier protein]:malonyl-[acyl-carrier-protein] C-acyltransferase (decarboxylating) (rxn05344_c), EC 2.3.1.179, 2.3.1.180, 2.3.1.41
   Myristoyl-ACP + Malonyl-acyl-carrierprotein- => CO2 + 3-oxohexadecanoyl-acp + ACP  (cytosol)
   Genes: 797515_._3_._peg_._991 and 797515_._3_._peg_._995

11. Octanoyl-[acyl-carrier protein]:malonyl-[acyl-carrier-protein] C-acyltransferase (decarboxylating) (rxn05343_c), EC 2.3.1.179, 2.3.1.180, 2.3.1.41
   Octanoyl-ACP + Malonyl-acyl-carrierprotein- => CO2 + 3-oxodecanoyl-acp + ACP  (cytosol)
   Genes: 797515_._3_._peg_._991 and 797515_._3_._peg_._995

12. Decanoyl-[acyl-carrier protein]:malonyl-CoA C-acyltransferase(decarboxylating, oxoacyl- and enoyl-reducing) (rxn05327_c), EC 1.3.1.9, 2.3.1.86
   NADH + 2 H+ + (2E)-Decenoyl-[acp] => NAD + Decanoyl-ACP  (cytosol)
   Genes: 797515_._3_._peg_._1001

13. Butyryl-[acyl-carrier protein]:malonyl-CoA C-acyltransferase(decarboxylating, oxoacyl- and enoyl-reducing) (rxn05322_c), EC 1.3.1.9, 2.3.1.86
   NADH + 2 H+ + But-2-enoyl-[acyl-carrier protein] => NAD + Butyryl-ACP  (cytosol)
   Genes: 797515_._3_._peg_._1001

14. rxn07579 (rxn07579_c), EC 1.3.1.-, 1.3.1.9
   NADH + H+ + (2E)-Octadecenoyl-[acp] <=> NAD + Stearoyl-[acyl-carrier protein]  (cytosol)
   Genes: 797515_._3_._peg_._1001

15. Octanoyl-[acyl-carrier protein]:malonyl-CoA C-acyltransferase(decarboxylating, oxoacyl- and enoyl-reducing) (rxn05325_c), EC 1.3.1.9, 2.3.1.86
   NADH + H+ + (2E)-Octenoyl-[acp] => NAD + Octanoyl-ACP  (cytosol)
   Genes: 797515_._3_._peg_._1001

16. Hexadecanoyl-[acyl-carrier protein]:malonyl-CoA C-acyltransferase(decarboxylating, oxoacyl- and enoyl-reducing) (rxn05328_c), EC 1.3.1.9, 2.3.1.86
   NADH + H+ + (2E)-Hexadecenoyl-[acp] => NAD + hexadecanoyl-acp  (cytosol)
   Genes: 797515_._3_._peg_._1001

17. Tetradecanoyl-[acyl-carrier protein]:malonyl-CoA C-acyltransferase(decarboxylating, oxoacyl- and enoyl-reducing) (rxn05323_c), EC 1.3.1.9, 2.3.1.86
   NADH + 2 H+ + (2E)-Tetradecenoyl-[acp] => NAD + Myristoyl-ACP  (cytosol)
   Genes: 797515_._3_._peg_._1001

18. Hexanoyl-[acyl-carrier protein]:malonyl-CoA C-acyltransferase(decarboxylating, oxoacyl- and enoyl-reducing) (rxn05326_c), EC 1.3.1.9, 2.3.1.86
   NADH + H+ + (2E)-Hexenoyl-[acp] => NAD + Hexanoyl-ACP  (cytosol)
   Genes: 797515_._3_._peg_._1001

Genes: 797515_._3_._peg_._991, 797515_._3_._peg_._995, 797515_._3_._peg_._1001, 797515_._3_._peg_._993